A KEGG organism pathway
Organism: Brevundimonas sp. M20 (Prokaryotes > Bacteria > Alphaproteobacteria > Brevundimonas)
Genes are placed on KEGG's reference pathway by orthology. The organism may not use every step.
Only part of this genome's gene assignments is listed here.

## Reaction sequence 1
1) Oxaloacetate + Propanoyl-CoA <=> 2-Methylcitrate. 2-Methylcitrate + CoA <=> Propanoyl-CoA + Oxaloacetate + H2O (R00931, EC 2.3.3.5). Catalysed by 2-methylcitrate synthase: prpC (FKQ52_14010).
2) 2-Methylcitrate <=> 2-Methyl-trans-aconitate. 2-Methylcitrate <=> 2-Methyl-trans-aconitate + H2O (R11263, EC 4.2.1.117). Catalysed by 2-methylcitrate dehydratase (2-methyl-trans-aconitate forming): acnD (FKQ52_14005).
3) 2-Methyl-trans-aconitate <=> (Z)-But-2-ene-1,2,3-tricarboxylate (R11264, EC 5.3.3.-). Catalysed by 2-methylaconitate isomerase: prpF (FKQ52_14000).
4) (Z)-But-2-ene-1,2,3-tricarboxylate <=> (2S,3R)-3-Hydroxybutane-1,2,3-tricarboxylate. (2S,3R)-3-Hydroxybutane-1,2,3-tricarboxylate <=> (Z)-But-2-ene-1,2,3-tricarboxylate + H2O (R04425, EC 4.2.1.99). Catalysed by aconitate hydratase 2 / 2-methylisocitrate dehydratase: acnB (FKQ52_16230); aconitate hydratase A / 2-methylisocitrate dehydratase: acnA (FKQ52_16220).
5) (2S,3R)-3-Hydroxybutane-1,2,3-tricarboxylate <=> Succinate. (2S,3R)-3-Hydroxybutane-1,2,3-tricarboxylate <=> Pyruvate + Succinate (R00409, EC 4.1.3.30). Catalysed by isocitrate/methylisocitrate lyase: aceA (FKQ52_10815); methylisocitrate lyase: prpB (FKQ52_14020).
6) Succinate <=> Fumarate. Quinone + Succinate <=> Hydroquinone + Fumarate (R02164, EC 1.3.5.1). Catalysed by succinate dehydrogenase cytochrome b subunit: sdhC (FKQ52_01060); succinate dehydrogenase membrane anchor subunit: sdhD (FKQ52_01055).
7) Fumarate <=> (S)-Malate. (S)-Malate <=> Fumarate + H2O (R01082, EC 4.2.1.2). Catalysed by fumarate hydratase, class II: fumC (FKQ52_10220).
8) (S)-Malate <=> Oxaloacetate. (S)-Malate + NAD+ <=> Oxaloacetate + NADH + H+ (R00342, EC 1.1.1.37). Catalysed by malate dehydrogenase: mdh (FKQ52_00955).

## Reaction sequence 2 (genes listed for only part of it)
1) D-Fructose 6-phosphate + D-Glyceraldehyde 3-phosphate <=> D-Erythrose 4-phosphate + D-Xylulose 5-phosphate (R01067, EC 2.2.1.1). Catalysed by transketolase: tkt (FKQ52_04115).
2) D-Erythrose 4-phosphate + D-Fructose 6-phosphate <=> Sedoheptulose 7-phosphate + D-Glyceraldehyde 3-phosphate. Sedoheptulose 7-phosphate + D-Glyceraldehyde 3-phosphate <=> D-Erythrose 4-phosphate + D-Fructose 6-phosphate (R08575, EC 2.2.1.2). Catalysed by transaldolase: fsa (FKQ52_15755).
3) Sedoheptulose 7-phosphate + D-Glyceraldehyde 3-phosphate <=> D-Ribose 5-phosphate + D-Xylulose 5-phosphate (R01641, EC 2.2.1.1). Catalysed by transketolase: tkt.
4) D-Xylulose 5-phosphate <=> D-Ribulose 5-phosphate. Reaction R01529.
5) D-Ribulose 5-phosphate <=> D-Ribose 5-phosphate. D-Ribose 5-phosphate <=> D-Ribulose 5-phosphate (R01056, EC 5.3.1.6). Catalysed by ribose 5-phosphate isomerase A: rpiA (FKQ52_08270).

## Reaction sequence 3 (genes listed for only part of it)
1) beta-D-Glucose 6-phosphate <=> D-Glucono-1,5-lactone 6-phosphate. beta-D-Glucose 6-phosphate + NADP+ <=> D-Glucono-1,5-lactone 6-phosphate + NADPH + H+ (R02736, EC 1.1.1.363, 1.1.1.49). Catalysed by glucose-6-phosphate 1-dehydrogenase: zwf (FKQ52_02695).
2) D-Glucono-1,5-lactone 6-phosphate <=> 6-Phospho-D-gluconate. D-Glucono-1,5-lactone 6-phosphate + H2O <=> 6-Phospho-D-gluconate (R02035, EC 3.1.1.31). Catalysed by 6-phosphogluconolactonase: pgl (FKQ52_02690).
3) 6-Phospho-D-gluconate <=> 2-Dehydro-3-deoxy-6-phospho-D-gluconate. Reaction R02036.
4) 2-Dehydro-3-deoxy-6-phospho-D-gluconate <=> D-Glyceraldehyde 3-phosphate + Pyruvate. Reaction R05605.

## Further reactions
* Acetyl-CoA <=> Malonyl-CoA. ATP + Acetyl-CoA + HCO3- <=> ADP + Orthophosphate + Malonyl-CoA (R00742, EC 6.4.1.2). Catalysed by acetyl-CoA carboxylase, biotin carboxylase subunit: accC (FKQ52_08075); acetyl-CoA carboxylase biotin carboxyl carrier protein: accB (FKQ52_08070).
* Acetoacetyl-CoA <=> Acetyl-CoA. 2 Acetyl-CoA <=> CoA + Acetoacetyl-CoA (R00238, EC 2.3.1.9). Catalysed by acetyl-CoA C-acetyltransferase: FKQ52_02230, FKQ52_02505, FKQ52_12025, FKQ52_14465.
* Succinate <=> Succinyl-CoA. ATP + Succinate + CoA <=> ADP + Orthophosphate + Succinyl-CoA (R00405, EC 6.2.1.5). Catalysed by succinyl-CoA synthetase alpha subunit: sucD (FKQ52_01705); succinyl-CoA synthetase beta subunit: sucC (FKQ52_01700).
* Isocitrate <=> cis-Aconitate. Isocitrate <=> cis-Aconitate + H2O (R01900, EC 4.2.1.3). Catalysed by aconitate hydratase 2 / 2-methylisocitrate dehydratase: acnB; aconitate hydratase A / 2-methylisocitrate dehydratase: acnA.
* cis-Aconitate <=> Citrate. Citrate <=> cis-Aconitate + H2O (R01325, EC 4.2.1.3). Catalysed by aconitate hydratase 2 / 2-methylisocitrate dehydratase: acnB; aconitate hydratase A / 2-methylisocitrate dehydratase: acnA.
* Oxaloacetate + Acetyl-CoA <=> Citrate. Citrate + CoA <=> Acetyl-CoA + H2O + Oxaloacetate (R00351, EC 2.3.3.1, 2.3.3.5). Catalysed by citrate synthase: FKQ52_14275; 2-methylcitrate synthase: prpC.
* 2-Oxoglutarate <=> L-Glutamate. L-Glutamate + NADP+ + H2O <=> 2-Oxoglutarate + Ammonia + NADPH + H+ (R00248, EC 1.4.1.13). Catalysed by glutamate synthase (NADPH) large chain: gltB (FKQ52_03170).
* 3-Phospho-D-glyceroyl phosphate <=> D-Glyceraldehyde 3-phosphate. D-Glyceraldehyde 3-phosphate + Orthophosphate + NAD+ <=> 3-Phospho-D-glyceroyl phosphate + NADH + H+ (R01061, EC 1.2.1.12). Catalysed by glyceraldehyde 3-phosphate dehydrogenase (phosphorylating): gap (FKQ52_04070).
* D-Fructose 1,6-bisphosphate <=> D-Fructose 6-phosphate. D-Fructose 1,6-bisphosphate + H2O <=> D-Fructose 6-phosphate + Orthophosphate (R00762, EC 3.1.3.11). Catalysed by fructose-1,6-bisphosphatase II / sedoheptulose-1,7-bisphosphatase: glpX (FKQ52_09180).
* Sedoheptulose 1,7-bisphosphate <=> Sedoheptulose 7-phosphate. Sedoheptulose 1,7-bisphosphate + H2O <=> Sedoheptulose 7-phosphate + Orthophosphate (R01845, EC 3.1.3.11, 3.1.3.37). Catalysed by fructose-1,6-bisphosphatase II / sedoheptulose-1,7-bisphosphatase: glpX.
* beta-D-Glucose 6-phosphate <=> D-Glucono-1,5-lactone 6-phosphate. beta-D-Glucose 6-phosphate + NAD+ <=> D-Glucono-1,5-lactone 6-phosphate + NADH + H+ (R10907, EC 1.1.1.363). Catalysed by glucose-6-phosphate 1-dehydrogenase: zwf.
* (3S)-3-Hydroxyadipyl-CoA <=> 3-Oxoadipyl-CoA. (3S)-3-Hydroxyadipyl-CoA + NAD+ <=> 3-Oxoadipyl-CoA + NADH + H+ (R06941, EC 1.1.1.157). Catalysed by 3-hydroxybutyryl-CoA dehydrogenase: FKQ52_01590.
* Acetate <=> Acetyl-CoA. ATP + Acetate + CoA <=> AMP + Diphosphate + Acetyl-CoA (R00235, EC 6.2.1.1). Catalysed by acetyl-CoA synthetase: acs (FKQ52_03065), acs (FKQ52_05340).
* 10-Formyltetrahydrofolate <=> 5,10-Methenyltetrahydrofolate. 5,10-Methenyltetrahydrofolate + H2O <=> 10-Formyltetrahydrofolate + H+ (R01655, EC 3.5.4.9). Catalysed by methylenetetrahydrofolate dehydrogenase (NADP+) / methenyltetrahydrofolate cyclohydrolase: folD (FKQ52_09710).
* 5,10-Methenyltetrahydrofolate <=> 5,10-Methylenetetrahydrofolate. 5,10-Methylenetetrahydrofolate + NADP+ <=> 5,10-Methenyltetrahydrofolate + NADPH (R01220, EC 1.5.1.5). Catalysed by methylenetetrahydrofolate dehydrogenase (NADP+) / methenyltetrahydrofolate cyclohydrolase: folD.
* 5,10-Methylenetetrahydrofolate <=> 5-Methyltetrahydrofolate. 5-Methyltetrahydrofolate + NAD+ <=> 5,10-Methylenetetrahydrofolate + NADH + H+ (R07168, EC 1.5.1.54). Catalysed by methylenetetrahydrofolate reductase (NADH): metF (FKQ52_06470).
* Naphthalene <=> cis-1,2-Dihydronaphthalene-1,2-diol. Naphthalene + Oxygen + NADH + H+ <=> cis-1,2-Dihydronaphthalene-1,2-diol + NAD+ (R02968, EC 1.14.12.12). Catalysed by naphthalene 1,2-dioxygenase ferredoxin component: FKQ52_07270.
* (2R)-3-Sulfolactate <=> 3-Sulfopyruvate. (2R)-3-Sulfolactate + NAD+ <=> 3-Sulfopyruvate + NADH + H+ (R07136, EC 1.1.1.37). Catalysed by malate dehydrogenase: mdh.
* 3-Oxopropanoate <=> Acetyl-CoA. 3-Oxopropanoate + CoA + NAD+ <=> Acetyl-CoA + CO2 + NADH + H+ (R00705, EC 1.2.1.18, 1.2.1.27). Catalysed by malonate-semialdehyde dehydrogenase (acetylating) / methylmalonate-semialdehyde dehydrogenase: FKQ52_15565.
* 3-Oxopropanoate <=> Acetyl-CoA. 3-Oxopropanoate + CoA + NADP+ <=> Acetyl-CoA + CO2 + NADPH + H+ (R00706, EC 1.2.1.18). Catalysed by malonate-semialdehyde dehydrogenase (acetylating) / methylmalonate-semialdehyde dehydrogenase: FKQ52_15565.
* Sulfate <=> Adenylyl sulfate. ATP + Sulfate <=> Diphosphate + Adenylyl sulfate (R00529, EC 2.7.7.4). Catalysed by bifunctional enzyme CysN/CysC: cysC (FKQ52_05210); sulfate adenylyltransferase subunit 2: cysD (FKQ52_05215).
* Adenylyl sulfate <=> 3'-Phosphoadenylyl sulfate. ATP + Adenylyl sulfate <=> ADP + 3'-Phosphoadenylyl sulfate (R00509, EC 2.7.1.25). Catalysed by bifunctional enzyme CysN/CysC: cysC.
* Salicylate <=> 2,5-Dihydroxybenzoate. Salicylate + NADH + Oxygen + H+ <=> 2,5-Dihydroxybenzoate + NAD+ + H2O (R07709, EC 1.14.13.172). Catalysed by naphthalene 1,2-dioxygenase ferredoxin component: FKQ52_07270.
* Salicylate <=> 2,5-Dihydroxybenzoate. Salicylate + NADPH + Oxygen + H+ <=> 2,5-Dihydroxybenzoate + NADP+ + H2O (R07710, EC 1.14.13.172). Catalysed by naphthalene 1,2-dioxygenase ferredoxin component: FKQ52_07270.
* Pyruvate <=> Phosphoenolpyruvate. ATP + Pyruvate <=> ADP + Phosphoenolpyruvate (R00200, EC 2.7.1.40). Catalysed by pyruvate kinase: pyk (FKQ52_04870).
* Pyruvate <=> Acetyl-CoA. Pyruvate + CoA + NAD+ <=> Acetyl-CoA + CO2 + NADH + H+ (R00209, EC 1.2.1.104). Catalysed by pyruvate dehydrogenase E1 component subunit alpha: pdhA (FKQ52_07485); dihydrolipoyl dehydrogenase: lpdA (FKQ52_02425), lpdA (FKQ52_07510), lpdA (FKQ52_15775).
* (S)-3-Hydroxybutanoyl-CoA <=> Acetoacetyl-CoA. (S)-3-Hydroxybutanoyl-CoA + NADP+ <=> Acetoacetyl-CoA + NADPH + H+ (R01976, EC 1.1.1.157). Catalysed by 3-hydroxybutyryl-CoA dehydrogenase: FKQ52_01590.
* L-Glutamate <=> L-Glutamine. 2 L-Glutamate + NADP+ <=> L-Glutamine + 2-Oxoglutarate + NADPH + H+ (R00114, EC 1.4.1.13). Catalysed by glutamate synthase (NADPH) large chain: gltB.
* 2-Oxoglutarate <=> Succinyl-CoA. 2-Oxoglutarate + CoA + NAD+ <=> Succinyl-CoA + CO2 + NADH + H+ (R08549, EC 1.2.1.105). Catalysed by dihydrolipoyl dehydrogenase: lpdA; 2-oxoglutarate dehydrogenase E2 component (dihydrolipoamide succinyltransferase): odhB (FKQ52_01715).
* (S)-4-Amino-5-oxopentanoate <=> 5-Aminolevulinate. 5-Aminolevulinate <=> (S)-4-Amino-5-oxopentanoate (R02272, EC 5.4.3.8). Catalysed by glutamate-1-semialdehyde 2,1-aminomutase: FKQ52_03010.
* 5-Aminolevulinate <=> Porphobilinogen. 2 5-Aminolevulinate <=> Porphobilinogen + 2 H2O (R00036, EC 4.2.1.24). Catalysed by porphobilinogen synthase: hemB (FKQ52_09025).
* Porphobilinogen <=> Hydroxymethylbilane. 4 Porphobilinogen + H2O <=> Hydroxymethylbilane + 4 Ammonia (R00084, EC 2.5.1.61). Catalysed by hydroxymethylbilane synthase: hemC (FKQ52_15235).
* Isocitrate <=> Glyoxylate. Isocitrate <=> Succinate + Glyoxylate (R00479, EC 4.1.3.1). Catalysed by isocitrate/methylisocitrate lyase: aceA.
* Hydrogen sulfide + O-Acetyl-L-serine <=> Acetate + L-Cysteine. O-Acetyl-L-serine + Hydrogen sulfide <=> L-Cysteine + Acetate (R00897, EC 2.5.1.47). Catalysed by cysteine synthase: cysK (FKQ52_03920).
* 2-Phospho-D-glycerate <=> 3-Phospho-D-glycerate (R01518, EC 5.4.2.11). Catalysed by 2,3-bisphosphoglycerate-dependent phosphoglycerate mutase: gpmA (FKQ52_01895).
* 4-Maleylacetoacetate <=> 4-Fumarylacetoacetate (R03181, EC 5.2.1.2). Catalysed by maleylacetoacetate isomerase: maiA (FKQ52_00540), maiA (FKQ52_07290).
* 2,5-Dihydroxybenzoate <=> Maleylpyruvate. 2,5-Dihydroxybenzoate + Oxygen <=> Maleylpyruvate (R02656, EC 1.13.11.4). Catalysed by gentisate 1,2-dioxygenase: gtdA (FKQ52_07275).
* S-Formylglutathione <=> Formate. S-Formylglutathione + H2O <=> Formate + Glutathione (R00527, EC 3.1.2.12). Catalysed by S-formylglutathione hydrolase: fghA (FKQ52_03790).
* 2-Dehydro-3-deoxy-D-gluconate <=> (4S)-4,6-Dihydroxy-2,5-dioxohexanoate. 2-Dehydro-3-deoxy-D-gluconate + NAD+ <=> (4S)-4,6-Dihydroxy-2,5-dioxohexanoate + NADH + H+ (R01542, EC 1.1.1.127). Catalysed by 2-dehydro-3-deoxy-D-gluconate 5-dehydrogenase: kduD (FKQ52_03125).
* Ammonia <=> L-Glutamine. ATP + L-Glutamate + Ammonia <=> ADP + Orthophosphate + L-Glutamine (R00253, EC 6.3.1.2). Catalysed by glutamine synthetase: glnA (FKQ52_09910).
* 3'-Phosphoadenylyl sulfate <=> Adenylyl sulfate. 3'-Phosphoadenylyl sulfate + H2O <=> Adenylyl sulfate + Orthophosphate (R00508, EC 3.1.3.7). Catalysed by 3'(2'), 5'-bisphosphate nucleotidase: cysQ (FKQ52_03315).
* O-Succinyl-L-homoserine + Hydrogen sulfide <=> L-Homocysteine + Succinate (R01288, EC 2.5.1.48). Catalysed by cystathionine gamma-synthase: metB (FKQ52_03145).
* Thiosulfate <=> Sulfite. Thiosulfate + Cyanide ion <=> Sulfite + Thiocyanate (R01931, EC 2.8.1.1). Catalysed by thiosulfate/3-mercaptopyruvate sulfurtransferase: sseA (FKQ52_09105).
* D-Glucose 1-phosphate <=> UDP-glucose. UTP + D-Glucose 1-phosphate <=> Diphosphate + UDP-glucose (R00289, EC 2.7.7.9). Catalysed by UTP--glucose-1-phosphate uridylyltransferase: galU (FKQ52_01865).
* Ethanol <=> Acetaldehyde. Ethanol + NAD+ <=> Acetaldehyde + NADH + H+ (R00754, EC 1.1.1.1). Catalysed by alcohol dehydrogenase, propanol-preferring: adhP (FKQ52_08165).
* beta-D-Glucose <=> beta-D-Glucose 6-phosphate. ATP + beta-D-Glucose <=> ADP + beta-D-Glucose 6-phosphate (R01600, EC 2.7.1.2). Catalysed by glucokinase: glk (FKQ52_02680).
* alpha-D-Glucose <=> alpha-D-Glucose 6-phosphate. ATP + alpha-D-Glucose <=> ADP + alpha-D-Glucose 6-phosphate (R01786, EC 2.7.1.2). Catalysed by glucokinase: glk.
* Pyridoxamine <=> Pyridoxal. Pyridoxamine + H2O + Oxygen <=> Pyridoxal + Ammonia + Hydrogen peroxide (R01710, EC 1.4.3.5). Catalysed by pyridoxamine 5'-phosphate oxidase: pdxH (FKQ52_06405).
* Pyridoxine <=> Pyridoxal. Pyridoxine + Oxygen <=> Pyridoxal + Hydrogen peroxide (R01711, EC 1.4.3.5). Catalysed by pyridoxamine 5'-phosphate oxidase: pdxH.
* L-Homoserine <=> L-Aspartate 4-semialdehyde. L-Homoserine + NAD+ <=> L-Aspartate 4-semialdehyde + NADH + H+ (R01773, EC 1.1.1.3). Catalysed by homoserine dehydrogenase: FKQ52_03140.
* L-Homoserine <=> L-Aspartate 4-semialdehyde. L-Homoserine + NADP+ <=> L-Aspartate 4-semialdehyde + NADPH + H+ (R01775, EC 1.1.1.3). Catalysed by homoserine dehydrogenase: FKQ52_03140.
* L-Homoserine <=> O-Succinyl-L-homoserine. Succinyl-CoA + L-Homoserine <=> CoA + O-Succinyl-L-homoserine (R01777, EC 2.3.1.46). Catalysed by homoserine O-acetyltransferase/O-succinyltransferase: FKQ52_03150.
* N-Succinyl-LL-2,6-diaminoheptanedioate <=> LL-2,6-Diaminoheptanedioate. N-Succinyl-LL-2,6-diaminoheptanedioate + H2O <=> Succinate + LL-2,6-Diaminoheptanedioate (R02734, EC 3.5.1.18). Catalysed by succinyl-diaminopimelate desuccinylase: dapE (FKQ52_15100).
* meso-2,6-Diaminoheptanedioate <=> L-Lysine. meso-2,6-Diaminoheptanedioate <=> L-Lysine + CO2 (R00451, EC 4.1.1.20). Catalysed by diaminopimelate decarboxylase: lysA (FKQ52_14950).
* O-Phospho-L-serine <=> 3-Phosphonooxypyruvate. O-Phospho-L-serine + 2-Oxoglutarate <=> 3-Phosphonooxypyruvate + L-Glutamate (R04173, EC 2.6.1.52). Catalysed by phosphoserine aminotransferase: FKQ52_04020.
* 2,3,4,5-Tetrahydrodipicolinate <=> N-Succinyl-2-L-amino-6-oxoheptanedioate. Succinyl-CoA + 2,3,4,5-Tetrahydrodipicolinate + H2O <=> CoA + N-Succinyl-2-L-amino-6-oxoheptanedioate (R04365, EC 2.3.1.117). Catalysed by 2,3,4,5-tetrahydropyridine-2,6-dicarboxylate N-succinyltransferase: dapD (FKQ52_14855).
* trans-3-Chloro-2-propene-1-ol <=> trans-3-Chloroallyl aldehyde. trans-3-Chloro-2-propene-1-ol + NAD+ <=> trans-3-Chloroallyl aldehyde + NADH + H+ (R05233, EC 1.1.1.1). Catalysed by alcohol dehydrogenase, propanol-preferring: adhP.
* cis-3-Chloro-2-propene-1-ol <=> cis-3-Chloroallyl aldehyde. cis-3-Chloro-2-propene-1-ol + NAD+ <=> cis-3-Chloroallyl aldehyde + NADH + H+ (R05234, EC 1.1.1.1). Catalysed by alcohol dehydrogenase, propanol-preferring: adhP.
* Fluorene <=> Fluoren-9-ol. Fluorene + Oxygen + NADH + H+ <=> Fluoren-9-ol + NAD+ + H2O (R05422, EC 1.14.12.12, 1.14.12.-). Catalysed by naphthalene 1,2-dioxygenase ferredoxin component: FKQ52_07270.
* Fluorene <=> (+)-(3S,4R)-cis-3,4-Dihydroxy-3,4-dihydrofluorene. Fluorene + Oxygen + NADH + H+ <=> (+)-(3S,4R)-cis-3,4-Dihydroxy-3,4-dihydrofluorene + NAD+ (R05423, EC 1.14.12.12). Catalysed by naphthalene 1,2-dioxygenase ferredoxin component: FKQ52_07270.
* Ethylbenzene <=> Styrene. Ethylbenzene <=> Styrene + 2 H+ (R05424, EC 1.14.12.12). Catalysed by naphthalene 1,2-dioxygenase ferredoxin component: FKQ52_07270.
* Ethylbenzene <=> (S)-1-Phenylethanol. Ethylbenzene + Oxygen + NADH + H+ <=> (S)-1-Phenylethanol + NAD+ + H2O (R05425, EC 1.14.12.12). Catalysed by naphthalene 1,2-dioxygenase ferredoxin component: FKQ52_07270.
* Acetophenone <=> 2-Hydroxyacetophenone. 2 Acetophenone + Oxygen <=> 2 2-Hydroxyacetophenone (R05427, EC 1.14.12.12). Catalysed by naphthalene 1,2-dioxygenase ferredoxin component: FKQ52_07270.
* (S)-1-Phenylethanol <=> Acetophenone. (S)-1-Phenylethanol + Oxygen + NADH + H+ <=> Acetophenone + NAD+ + 2 H2O (R05426, EC 1.14.12.12). Catalysed by naphthalene 1,2-dioxygenase ferredoxin component: FKQ52_07270.
* 1-Methylnaphthalene <=> cis-1,2-Dihydroxy-1,2-dihydro-8-methylnaphthalene. 1-Methylnaphthalene + Oxygen + NADH + H+ <=> cis-1,2-Dihydroxy-1,2-dihydro-8-methylnaphthalene + NAD+ (R06909, EC 1.14.12.12). Catalysed by naphthalene 1,2-dioxygenase ferredoxin component: FKQ52_07270.
* 1-Hydroxymethylnaphthalene <=> 1-Naphthaldehyde. 1-Hydroxymethylnaphthalene + NAD+ <=> 1-Naphthaldehyde + NADH + H+ (R06917, EC 1.1.1.1). Catalysed by alcohol dehydrogenase, propanol-preferring: adhP.
* (2-Naphthyl)methanol <=> 2-Naphthaldehyde. (2-Naphthyl)methanol + NAD+ <=> 2-Naphthaldehyde + NADH + H+ (R06927, EC 1.1.1.1). Catalysed by alcohol dehydrogenase, propanol-preferring: adhP.
* (2-Naphthyl)methanol <=> cis-1,2-Dihydroxy-1,2-dihydro-7-hydroxymethylnaphthalene. (2-Naphthyl)methanol + Oxygen + NADH + H+ <=> cis-1,2-Dihydroxy-1,2-dihydro-7-hydroxymethylnaphthalene + NAD+ (R06930, EC 1.14.12.12). Catalysed by naphthalene 1,2-dioxygenase ferredoxin component: FKQ52_07270.
* 2-Methylnaphthalene <=> cis-1,2-Dihydroxy-1,2-dihydro-7-methylnaphthalene. 2-Methylnaphthalene + Oxygen + NADH + H+ <=> cis-1,2-Dihydroxy-1,2-dihydro-7-methylnaphthalene + NAD+ (R06937, EC 1.14.12.12). Catalysed by naphthalene 1,2-dioxygenase ferredoxin component: FKQ52_07270.
* Anthracene <=> Anthracene-cis-1,2-dihydrodiol. Anthracene + Oxygen + NADH + H+ <=> Anthracene-cis-1,2-dihydrodiol + NAD+ (R07704, EC 1.14.12.12). Catalysed by naphthalene 1,2-dioxygenase ferredoxin component: FKQ52_07270.
* Nitrobenzene <=> Catechol. Nitrobenzene + Oxygen + NADH + H+ <=> Catechol + Nitrite + NAD+ (R07706, EC 1.14.12.23). Catalysed by naphthalene 1,2-dioxygenase ferredoxin component: FKQ52_07270.
* Benzo[a]pyrene <=> Benzo[a]pyrene-cis-9,10-dihydrodiol. Benzo[a]pyrene + Oxygen + NADH + H+ <=> Benzo[a]pyrene-cis-9,10-dihydrodiol + NAD+ (R09159, EC 1.14.12.12). Catalysed by naphthalene 1,2-dioxygenase ferredoxin component: FKQ52_07270.
* 2,4-Dinitrotoluene <=> 4-Methyl-5-nitrocatechol. 2,4-Dinitrotoluene + NADH + Oxygen + H+ <=> 4-Methyl-5-nitrocatechol + NAD+ + Nitrite (R09233, EC 1.14.12.24). Catalysed by naphthalene 1,2-dioxygenase ferredoxin component: FKQ52_07270.

This pathway is Microbial metabolism in diverse environments - Brevundimonas sp. M20.
KEGG pathway breu01120
Class: Pathway map

## Modules complete in this genome
* Pentose phosphate pathway, non-oxidative phase, fructose-6P => ribose-5P (M00007)
* Entner-Doudoroff pathway, glucose-6P => glyceraldehyde-3P + pyruvate (M00008)
* Methylcitrate cycle (M00982)
